Path2Models BMID000000140525: Nitrotoluene degradation
Organism: Klebsiella pneumoniae subsp. pneumoniae (strain ATCC 700721 / MGH 78578)
3 reactions and 3 genes.
The model assigns no subsystems; reactions are grouped by the KEGG pathway of their KEGG reaction, so a group may be only a fragment of its pathway. Arrows are two-way because the pipeline did not curate directions.

1. R08042, EC 1.-.-.-
   H2O + 2-hydroxylamino-4,6-dinitrotoluene + 2 NAD(+) ⇌ 2 H(+) + 2 NADH(2-) + 2,4,6-trinitrotoluene  (intracellular)
   Genes: KPN_00553 or KPN_00882 or KPN_01989

2. R08017, EC 1.-.-.-
   2 H(+) + 2 NADH(2-) + 2,4,6-trinitrotoluene ⇌ 4-hydroxylamino-2,6-dinitrotoluene + H2O + 2 NAD(+)  (intracellular)
   Genes: KPN_00553 or KPN_00882 or KPN_01989

3. R08014, EC 1.-.-.-, 1.7.1.-
   2 H(+) + 2,4,6-trinitrotoluene + 2 NADPH ⇌ 4-hydroxylamino-2,6-dinitrotoluene + H2O + 2 NADP(+)  (intracellular)
   Genes: KPN_00553 or KPN_00882 or KPN_01989

Genes: KPN_00553, KPN_00882, KPN_01989